Biosynthesis of cofactors - Methanosarcina siciliae C2J
KEGG pathway msj01240
Organism: Methanosarcina siciliae C2J (Prokaryotes > Archaea > Methanobacteriota > Methanosarcina)
Genes are placed on KEGG's reference pathway by orthology. The organism may not use every step.
Class: Pathway map

[2-Oxocarboxylic acid chain extension, 2-oxoglutarate => 2-oxoadipate => 2-oxopimelate => 2-oxosuberate (module M00608, complete in this genome)]
1. 2-Oxoglutarate + Acetyl-CoA => (R)-2-Hydroxybutane-1,2,4-tricarboxylate. Acetyl-CoA + H2O + 2-Oxoglutarate <=> (R)-2-Hydroxybutane-1,2,4-tricarboxylate + CoA (R00271, EC 2.3.3.14). Catalysed by methanogen homocitrate synthase: MSSAC_2553.
2. (R)-2-Hydroxybutane-1,2,4-tricarboxylate => (Z)-But-1-ene-1,2,4-tricarboxylate. (R)-2-Hydroxybutane-1,2,4-tricarboxylate <=> (Z)-But-1-ene-1,2,4-tricarboxylate + H2O (R03444, EC 4.2.1.114). Catalysed by methanogen homoaconitase large subunit: MSSAC_2956; methanogen homoaconitase small subunit: MSSAC_3368, MSSAC_3559.
3. (Z)-But-1-ene-1,2,4-tricarboxylate => Homoisocitrate. Homoisocitrate <=> (Z)-But-1-ene-1,2,4-tricarboxylate + H2O (R04371, EC 4.2.1.114). Catalysed by methanogen homoaconitase large subunit: MSSAC_2956; methanogen homoaconitase small subunit: MSSAC_3368, MSSAC_3559.
Alternative to steps 2-3: (R)-2-Hydroxybutane-1,2,4-tricarboxylate <=> Homoisocitrate (R09720, EC 4.2.1.114). Catalysed by methanogen homoaconitase large subunit: MSSAC_2956; methanogen homoaconitase small subunit: MSSAC_3368, MSSAC_3559.
4. Homoisocitrate => 2-Oxoadipate. Homoisocitrate + NAD+ <=> 2-Oxoadipate + CO2 + NADH + H+ (R01934, EC 1.1.1.87). Catalysed by methanogen homoisocitrate dehydrogenase: MSSAC_3556.
5. 2-Oxoadipate + Acetyl-CoA => (R)-(Homo)2-citrate. 2-Oxoadipate + Acetyl-CoA + H2O <=> (R)-(Homo)2-citrate + CoA (R08331, EC 2.3.3.-). Catalysed by methanogen homocitrate synthase: MSSAC_2553.
6. (R)-(Homo)2-citrate => cis-(Homo)2-aconitate. (R)-(Homo)2-citrate <=> cis-(Homo)2-aconitate + H2O (R10392, EC 4.2.1.114). Catalysed by methanogen homoaconitase large subunit: MSSAC_2956; methanogen homoaconitase small subunit: MSSAC_3368, MSSAC_3559.
7. cis-(Homo)2-aconitate => (-)-threo-Iso(homo)2-citrate. cis-(Homo)2-aconitate + H2O <=> (-)-threo-Iso(homo)2-citrate (R10393, EC 4.2.1.114). Catalysed by methanogen homoaconitase large subunit: MSSAC_2956; methanogen homoaconitase small subunit: MSSAC_3368, MSSAC_3559.
Alternative to steps 6-7: (R)-(Homo)2-citrate <=> (-)-threo-Iso(homo)2-citrate (R10391, EC 4.2.1.114). Catalysed by methanogen homoaconitase large subunit: MSSAC_2956; methanogen homoaconitase small subunit: MSSAC_3368, MSSAC_3559.
8. (-)-threo-Iso(homo)2-citrate => 2-Oxopimelate. (-)-threo-Iso(homo)2-citrate + NAD+ <=> 2-Oxopimelate + CO2 + NADH + H+ (R08214, EC 1.1.1.-). Catalysed by methanogen homoisocitrate dehydrogenase: MSSAC_3556.
9. 2-Oxopimelate + Acetyl-CoA => (R)-(Homo)3-citrate. 2-Oxopimelate + Acetyl-CoA + H2O <=> (R)-(Homo)3-citrate + CoA (R08332, EC 2.3.3.-). Catalysed by methanogen homocitrate synthase: MSSAC_2553.
10. (R)-(Homo)3-citrate => cis-(Homo)3-aconitate. (R)-(Homo)3-citrate <=> cis-(Homo)3-aconitate + H2O (R10395, EC 4.2.1.114). Catalysed by methanogen homoaconitase large subunit: MSSAC_2956; methanogen homoaconitase small subunit: MSSAC_3368, MSSAC_3559.
11. cis-(Homo)3-aconitate => (-)-threo-Iso(homo)3-citrate. cis-(Homo)3-aconitate + H2O <=> (-)-threo-Iso(homo)3-citrate (R10396, EC 4.2.1.114). Catalysed by methanogen homoaconitase large subunit: MSSAC_2956; methanogen homoaconitase small subunit: MSSAC_3368, MSSAC_3559.
Alternative to steps 10-11: (R)-(Homo)3-citrate <=> (-)-threo-Iso(homo)3-citrate (R10394, EC 4.2.1.114). Catalysed by methanogen homoaconitase large subunit: MSSAC_2956; methanogen homoaconitase small subunit: MSSAC_3368, MSSAC_3559.
12. (-)-threo-Iso(homo)3-citrate => 2-Oxosuberate. (-)-threo-Iso(homo)3-citrate + NAD+ <=> 2-Oxosuberate + CO2 + NADH + H+ (R08215, EC 1.1.1.-). Catalysed by methanogen homoisocitrate dehydrogenase: MSSAC_3556.

[De novo pyrimidine biosynthesis, glutamine (+ PRPP) => UMP (module M00051, complete in this genome)]
1. L-Glutamine => Carbamoyl phosphate. 2 ATP + L-Glutamine + HCO3- + H2O <=> 2 ADP + Orthophosphate + L-Glutamate + Carbamoyl phosphate (R00575, EC 6.3.5.5). Catalysed by carbamoyl-phosphate synthase large subunit: MSSAC_1865; carbamoyl-phosphate synthase small subunit: MSSAC_1864.
2. Carbamoyl phosphate => N-Carbamoyl-L-aspartate. Carbamoyl phosphate + L-Aspartate <=> Orthophosphate + N-Carbamoyl-L-aspartate (R01397, EC 2.1.3.2). Catalysed by aspartate carbamoyltransferase catalytic subunit: MSSAC_4302; aspartate carbamoyltransferase regulatory subunit: MSSAC_4303.
3. N-Carbamoyl-L-aspartate => (S)-Dihydroorotate. (S)-Dihydroorotate + H2O <=> N-Carbamoyl-L-aspartate (R01993, EC 3.5.2.3). Catalysed by dihydroorotase: MSSAC_0824.
4. (S)-Dihydroorotate => Orotate. (S)-Dihydroorotate + NAD+ <=> Orotate + H+ + NADH (R01869, EC 1.3.1.14). Catalysed by dihydroorotate dehydrogenase electron transfer subunit: MSSAC_0516; dihydroorotate dehydrogenase (NAD+) catalytic subunit: MSSAC_0515.
5. Orotate + 5-Phospho-alpha-D-ribose 1-diphosphate => Orotidine 5'-phosphate. Orotidine 5'-phosphate + Diphosphate <=> Orotate + 5-Phospho-alpha-D-ribose 1-diphosphate (R01870, EC 2.4.2.10). Catalysed by orotate phosphoribosyltransferase: MSSAC_1615.
6. Orotidine 5'-phosphate => UMP. Orotidine 5'-phosphate <=> UMP + CO2 (R00965, EC 4.1.1.23). Catalysed by orotidine-5'-phosphate decarboxylase: MSSAC_0889.

[F420 biosynthesis, archaea (module M00378, complete in this genome)]
1. 5-Amino-6-(1-D-ribitylamino)uracil => 5-Amino-5-(4-hydroxybenzyl)-6-(D-ribitylimino)-5,6-dihydrouracil. 5-Amino-6-(1-D-ribitylamino)uracil + L-Tyrosine + S-Adenosyl-L-methionine <=> 5-Amino-5-(4-hydroxybenzyl)-6-(D-ribitylimino)-5,6-dihydrouracil + Iminoglycine + L-Methionine + 5'-Deoxyadenosine (R12161, EC 2.5.1.147). Catalysed by 5-amino-6-(D-ribitylamino)uracil---L-tyrosine 4-hydroxyphenyl transferase: MSSAC_1456, MSSAC_1457.
2. 5-Amino-5-(4-hydroxybenzyl)-6-(D-ribitylimino)-5,6-dihydrouracil => 7,8-Didemethyl-8-hydroxy-5-deazariboflavin. 5-Amino-5-(4-hydroxybenzyl)-6-(D-ribitylimino)-5,6-dihydrouracil + S-Adenosyl-L-methionine <=> 7,8-Didemethyl-8-hydroxy-5-deazariboflavin + Ammonia + L-Methionine + 5'-Deoxyadenosine (R12162, EC 4.3.1.32). Catalysed by 7,8-didemethyl-8-hydroxy-5-deazariboflavin synthase: MSSAC_1455.
3. New starting compound: (2S)-2-Phospholactate => (2S)-Lactyl-2-diphospho-5'-guanosine. (2S)-2-Phospholactate + GTP <=> (2S)-Lactyl-2-diphospho-5'-guanosine + Diphosphate (R09397, EC 2.7.7.68). Catalysed by 2-phospho-L-lactate/phosphoenolpyruvate guanylyltransferase: MSSAC_1458.
4. (2S)-Lactyl-2-diphospho-5'-guanosine + 7,8-Didemethyl-8-hydroxy-5-deazariboflavin => Coenzyme F420-0. 7,8-Didemethyl-8-hydroxy-5-deazariboflavin + (2S)-Lactyl-2-diphospho-5'-guanosine <=> Coenzyme F420-0 + GMP (R09398, EC 2.7.8.28). Catalysed by LPPG:FO 2-phospho-L-lactate transferase: MSSAC_0660.
5. Coenzyme F420-0 => Coenzyme F420-1. Coenzyme F420-0 + GTP + L-Glutamate <=> Coenzyme F420-1 + GDP + Orthophosphate (R09399, EC 6.3.2.31). Catalysed by coenzyme F420-0:L-glutamate ligase / coenzyme F420-1:gamma-L-glutamate ligase: MSSAC_0113.
6. Coenzyme F420-1 => Coenzyme F420. Coenzyme F420-1 + GTP + L-Glutamate <=> Coenzyme F420 + GDP + Orthophosphate (R09400, EC 6.3.2.34). Catalysed by coenzyme F420-0:L-glutamate ligase / coenzyme F420-1:gamma-L-glutamate ligase: MSSAC_0113.

[Methanofuran biosynthesis (module M00935, complete in this genome)]
1. D-Glyceraldehyde 3-phosphate => (5-Formylfuran-3-yl)methyl phosphate. (5-Formylfuran-3-yl)methyl phosphate + Orthophosphate + 2 H2O <=> 2 D-Glyceraldehyde 3-phosphate (R10935, EC 4.2.3.153). Catalysed by (5-formylfuran-3-yl)methyl phosphate synthase: MSSAC_4117.
2. (5-Formylfuran-3-yl)methyl phosphate => [5-(Aminomethyl)furan-3-yl]methyl phosphate. (5-Formylfuran-3-yl)methyl phosphate + L-Alanine <=> [5-(Aminomethyl)furan-3-yl]methyl phosphate + Pyruvate (R11038, EC 2.6.1.108). Catalysed by (5-formylfuran-3-yl)methyl phosphate transaminase: MSSAC_0572.
3. [5-(Aminomethyl)furan-3-yl]methyl phosphate => [5-(Aminomethyl)furan-3-yl]methyl diphosphate. [5-(Aminomethyl)furan-3-yl]methyl phosphate + ATP <=> [5-(Aminomethyl)furan-3-yl]methyl diphosphate + ADP (R11039, EC 2.7.4.31). Catalysed by 5-(aminomethyl)-3-furanmethanol phosphate kinase: MSSAC_1477.
4. New starting compound: L-Tyrosine => Tyramine. L-Tyrosine <=> Tyramine + CO2 (R00736, EC 4.1.1.25). Catalysed by tyrosine decarboxylase / aspartate 1-decarboxylase: MSSAC_4399.
5. Tyramine => gamma-Glutamyltyramine. ATP + Tyramine + L-Glutamate <=> ADP + Orthophosphate + gamma-Glutamyltyramine (R10902, EC 6.3.4.24). Catalysed by tyramine---L-glutamate ligase: MSSAC_1475.
6. [5-(Aminomethyl)furan-3-yl]methyl diphosphate + gamma-Glutamyltyramine => (4-{4-[2-(gamma-L-Glutamylamino)ethyl]phenoxymethyl}furan-2-yl)methanamine. [5-(Aminomethyl)furan-3-yl]methyl diphosphate + gamma-Glutamyltyramine <=> (4-{4-[2-(gamma-L-Glutamylamino)ethyl]phenoxymethyl}furan-2-yl)methanamine + Diphosphate (R11040, EC 2.5.1.131). Catalysed by (4-(4-[2-(gamma-L-glutamylamino)ethyl]phenoxymethyl)furan-2-yl)methanamine synthase: MSSAC_1476.

[Pyrimidine ribonucleotide biosynthesis, UMP => UDP/UTP,CDP/CTP (module M00052, complete in this genome)]
1. UMP <=> UDP. ATP + UMP <=> ADP + UDP (R00158, EC 2.7.4.22). Catalysed by uridylate kinase: MSSAC_0362.
2. UDP <=> UTP. ATP + UDP <=> ADP + UTP (R00156, EC 2.7.4.6). Catalysed by nucleoside-diphosphate kinase: MSSAC_2086.
3. UTP => CTP. ATP + UTP + Ammonia <=> ADP + Orthophosphate + CTP (R00571, EC 6.3.4.2). Catalysed by CTP synthase: MSSAC_1640. Alternatively: ATP + UTP + L-Glutamine + H2O <=> ADP + Orthophosphate + CTP + L-Glutamate (R00573, EC 6.3.4.2). Catalysed by CTP synthase: MSSAC_1640.
4. CTP <=> CDP. ATP + CDP <=> ADP + CTP (R00570, EC 2.7.4.6). Catalysed by nucleoside-diphosphate kinase: MSSAC_2086.

[Molybdenum cofactor biosynthesis, GTP => molybdenum cofactor (module M00880, complete in this genome)]
1. GTP => (8S)-3',8-Cyclo-7,8-dihydroguanosine 5'-triphosphate. GTP + S-Adenosyl-L-methionine + Reduced acceptor <=> (8S)-3',8-Cyclo-7,8-dihydroguanosine 5'-triphosphate + 5'-Deoxyadenosine + L-Methionine + Acceptor (R09394, EC 4.1.99.22). Catalysed by GTP 3',8-cyclase: MSSAC_0083.
2. (8S)-3',8-Cyclo-7,8-dihydroguanosine 5'-triphosphate => Precursor Z. (8S)-3',8-Cyclo-7,8-dihydroguanosine 5'-triphosphate + H2O <=> Precursor Z + Diphosphate (R11372, EC 4.6.1.17). Catalysed by cyclic pyranopterin monophosphate synthase: MSSAC_1262.
3. Precursor Z => Molybdopterin. Precursor Z + 2 Thiocarboxy-[sulfur-carrier protein] <=> Molybdopterin + 2 Sulfur-carrier protein (R09395, EC 2.8.1.12). Catalysed by molybdopterin synthase catalytic subunit: MSSAC_2189.
4. Molybdopterin => Adenylated molybdopterin. ATP + Molybdopterin <=> Diphosphate + Adenylated molybdopterin (R09726, EC 2.7.7.75). Catalysed by molybdopterin adenylyltransferase: MSSAC_0165.
5. Adenylated molybdopterin => Molybdoenzyme molybdenum cofactor. Adenylated molybdopterin + Molybdate <=> Molybdoenzyme molybdenum cofactor + AMP + H2O (R09735, EC 2.10.1.1). Catalysed by molybdopterin molybdotransferase: MSSAC_3969, MSSAC_4043.

[Thiamine biosynthesis, archaea, AIR (+ NAD+) => TMP/TPP (module M00896, complete in this genome)]
1. Glycine + NAD+ => ADP-5-ethyl-4-methylthiazole-2-carboxylate. NAD+ + Glycine + Hydrogen sulfide <=> Nicotinamide + ADP-5-ethyl-4-methylthiazole-2-carboxylate + 3 H2O (R12026, EC 2.4.2.59). Catalysed by sulfide-dependent adenosine diphosphate thiazole synthase: MSSAC_2840.
2. ADP-5-ethyl-4-methylthiazole-2-carboxylate => 2-(2-Carboxy-4-methylthiazol-5-yl)ethyl phosphate. Reaction R10711. No gene is listed for this step.
3. New starting compound: Aminoimidazole ribotide => 4-Amino-2-methyl-5-(phosphooxymethyl)pyrimidine. Aminoimidazole ribotide + S-Adenosyl-L-methionine <=> 4-Amino-2-methyl-5-(phosphooxymethyl)pyrimidine + 5'-Deoxyadenosine + L-Methionine + Formate + CO (R03472, EC 4.1.99.17). Catalysed by phosphomethylpyrimidine synthase: MSSAC_0243, MSSAC_2635, MSSAC_4024.
4. 4-Amino-2-methyl-5-(phosphooxymethyl)pyrimidine => 4-Amino-5-hydroxymethyl-2-methylpyrimidine diphosphate. ATP + 4-Amino-2-methyl-5-(phosphooxymethyl)pyrimidine <=> ADP + 4-Amino-5-hydroxymethyl-2-methylpyrimidine diphosphate (R04509, EC 2.7.4.7). Catalysed by hydroxymethylpyrimidine kinase / phosphomethylpyrimidine kinase / thiamine-phosphate diphosphorylase: MSSAC_3239.
5. 4-Amino-5-hydroxymethyl-2-methylpyrimidine diphosphate + 2-(2-Carboxy-4-methylthiazol-5-yl)ethyl phosphate => Thiamin monophosphate. 4-Amino-5-hydroxymethyl-2-methylpyrimidine diphosphate + 2-(2-Carboxy-4-methylthiazol-5-yl)ethyl phosphate <=> Thiamin monophosphate + Diphosphate + CO2 (R10712, EC 2.5.1.3). Catalysed by thiamine-phosphate pyrophosphorylase: MSSAC_1529; hydroxymethylpyrimidine kinase / phosphomethylpyrimidine kinase / thiamine-phosphate diphosphorylase: MSSAC_3239.
6. Thiamin monophosphate => Thiamin diphosphate. ATP + Thiamin monophosphate <=> ADP + Thiamin diphosphate (R00617, EC 2.7.4.16). Catalysed by thiamine-monophosphate kinase: MSSAC_4377.

[Adenine ribonucleotide biosynthesis, IMP => ADP,ATP (module M00049, complete in this genome)]
1. IMP => N6-(1,2-Dicarboxyethyl)-AMP. GTP + IMP + L-Aspartate <=> GDP + Orthophosphate + N6-(1,2-Dicarboxyethyl)-AMP (R01135, EC 6.3.4.4). Catalysed by adenylosuccinate synthase: MSSAC_3945.
2. N6-(1,2-Dicarboxyethyl)-AMP => AMP. N6-(1,2-Dicarboxyethyl)-AMP <=> Fumarate + AMP (R01083, EC 4.3.2.2). Catalysed by adenylosuccinate lyase: MSSAC_3707.
3. AMP => ADP. ATP + AMP <=> 2 ADP (R00127, EC 2.7.4.3). Catalysed by adenylate kinase: MSSAC_3399; adenylate kinase: MSSAC_3540.
4. ADP => ATP. ATP + NDP <=> ADP + Nucleoside triphosphate (R00331, EC 2.7.4.6). Catalysed by nucleoside-diphosphate kinase: MSSAC_2086.

[Coenzyme F430 biosynthesis, sirohydrochlorin => coenzyme F430 (module M00836, complete in this genome)]
1. Sirohydrochlorin => Nickel-sirohydrochlorin. Sirohydrochlorin + Nickel(2+) <=> Nickel-sirohydrochlorin + 2 H+ (R11626, EC 4.99.1.11). Catalysed by sirohydrochlorin cobalto/nickelchelatase: MSSAC_1168, MSSAC_1225.
2. Nickel-sirohydrochlorin => Nickel-sirohydrochlorin a,c-diamide. Nickel-sirohydrochlorin + 2 ATP + 2 L-Glutamine + 2 H2O <=> Nickel-sirohydrochlorin a,c-diamide + 2 ADP + 2 L-Glutamate + 2 Orthophosphate (R11627, EC 6.3.5.12). Catalysed by Ni-sirohydrochlorin a,c-diamide synthase: MSSAC_1229.
3. Nickel-sirohydrochlorin a,c-diamide => 15,17(3)-Seco-F430-17(3)-acid. ATP + Nickel-sirohydrochlorin a,c-diamide + 3 Reduced acceptor + H2O <=> ADP + Orthophosphate + 15,17(3)-Seco-F430-17(3)-acid + 3 Acceptor (R11628, EC 6.3.3.7). Catalysed by Ni-sirohydrochlorin a,c-diamide reductive cyclase subunit CfbC: MSSAC_1228; Ni-sirohydrochlorin a,c-diamide reductive cyclase subunit CfbD: MSSAC_1227.
4. 15,17(3)-Seco-F430-17(3)-acid => Coenzyme F430. 15,17(3)-Seco-F430-17(3)-acid + ATP <=> Coenzyme F430 + ADP + Orthophosphate (R11629, EC 6.4.1.9). Catalysed by coenzyme F430 synthetase: MSSAC_1226.

[Heme biosynthesis, archaea, siroheme => heme (module M00847, complete in this genome)]
1. Siroheme => 12,18-Didecarboxysiroheme. Siroheme <=> 12,18-Didecarboxysiroheme + 2 CO2 (R12000, EC 4.1.1.111). Catalysed by siroheme decarboxylase: MSSAC_0508, MSSAC_0509.
2. 12,18-Didecarboxysiroheme <=> Fe-coproporphyrin III (R12001). Catalysed by Fe-coproporphyrin III synthase: MSSAC_3003.
3. Fe-coproporphyrin III => Heme. Fe-coproporphyrin III + 2 S-Adenosyl-L-methionine <=> Heme + 2 CO2 + 2 5'-Deoxyadenosine + 2 L-Methionine (R12002, EC 1.3.98.6). Catalysed by AdoMet-dependent heme synthase: MSSAC_0507.

[Cobalamin biosynthesis, anaerobic, uroporphyrinogen III => sirohydrochlorin => cobyrinate a,c-diamide (module M00924, partly present)]
1. Uroporphyrinogen III => Precorrin 2. 2 S-Adenosyl-L-methionine + Uroporphyrinogen III <=> 2 S-Adenosyl-L-homocysteine + Precorrin 2 (R03194, EC 2.1.1.107). Catalysed by uroporphyrin-III C-methyltransferase: MSSAC_3005.
2. Precorrin 2 => Sirohydrochlorin. Precorrin 2 + NAD+ <=> Sirohydrochlorin + NADH + H+ (R03947, EC 1.3.1.76). Catalysed by precorrin-2 dehydrogenase: MSSAC_0510.
3. Sirohydrochlorin => Cobalt-sirohydrochlorin. Sirohydrochlorin + Cobalt ion <=> Cobalt-sirohydrochlorin + 2 H+ (R05807, EC 4.99.1.3). Catalysed by sirohydrochlorin cobalto/nickelchelatase: MSSAC_1168, MSSAC_1225.
4. Cobalt-sirohydrochlorin => Cobalt-factor III. Cobalt-sirohydrochlorin + S-Adenosyl-L-methionine <=> Cobalt-factor III + S-Adenosyl-L-homocysteine (R05808, EC 2.1.1.151). Catalysed by precorrin-2/cobalt-factor-2 C20-methyltransferase: MSSAC_3822.
5. Cobalt-factor III => Cobalt-precorrin 4. S-Adenosyl-L-methionine + Cobalt-factor III + Reduced acceptor <=> S-Adenosyl-L-homocysteine + Cobalt-precorrin 4 + Acceptor (R11580, EC 2.1.1.272). Catalysed by precorrin-3B C17-methyltransferase / cobalt-factor III methyltransferase: MSSAC_3826.
6. Cobalt-precorrin 4 => Cobalt-precorrin 5A. Cobalt-precorrin 4 + S-Adenosyl-L-methionine <=> Cobalt-precorrin 5A + S-Adenosyl-L-homocysteine (R05810, EC 2.1.1.271). Catalysed by precorrin-4/cobalt-precorrin-4 C11-methyltransferase: MSSAC_3823.
7. Cobalt-precorrin 5A => Cobalt-precorrin 5B. Cobalt-precorrin 5A + H2O <=> Cobalt-precorrin 5B + Acetaldehyde (R07772, EC 3.7.1.12). Catalysed by cobalt-precorrin 5A hydrolase: MSSAC_3824, MSSAC_3825.
8. Cobalt-precorrin 5B => Cobalt-precorrin 6. Cobalt-precorrin 5B + S-Adenosyl-L-methionine <=> Cobalt-precorrin 6 + S-Adenosyl-L-homocysteine (R07773, EC 2.1.1.195). Catalysed by cobalt-precorrin-5B (C1)-methyltransferase: MSSAC_0451.
9. Cobalt-precorrin 6 => Cobalt-dihydro-precorrin 6. Reaction R05812. No gene is listed for this step.
10. Cobalt-dihydro-precorrin 6 => Cobalt-precorrin 7. Cobalt-dihydro-precorrin 6 + S-Adenosyl-L-methionine <=> Cobalt-precorrin 7 + S-Adenosyl-L-homocysteine + CO2 (R07774, EC 2.1.1.196). Catalysed by cobalt-precorrin-6B (C15)-methyltransferase: MSSAC_3821.
11. Cobalt-precorrin 7 => Cobalt-precorrin 8. Cobalt-precorrin 7 + S-Adenosyl-L-methionine <=> Cobalt-precorrin 8 + S-Adenosyl-L-homocysteine (R07775, EC 2.1.1.289). Catalysed by cobalt-precorrin-7 (C5)-methyltransferase: MSSAC_0450.
12. Cobalt-precorrin 8 <=> Cobyrinate (R05814, EC 5.4.99.60). Catalysed by precorrin-8X/cobalt-precorrin-8 methylmutase: MSSAC_3827.
13. Cobyrinate => Cob(II)yrinate a,c diamide. Cobyrinate + 2 L-Glutamine + 2 ATP + 2 H2O <=> Cob(II)yrinate a,c diamide + 2 L-Glutamate + 2 ADP + 2 Orthophosphate (R05815, EC 6.3.5.11). Catalysed by cobyrinic acid a,c-diamide synthase: MSSAC_0084.

[Heme biosynthesis, plants and bacteria, glutamate => heme (module M00121, partly present)]
1. L-Glutamate => L-Glutamyl-tRNA(Glu). tRNA(Glu) + L-Glutamate + ATP <=> L-Glutamyl-tRNA(Glu) + Diphosphate + AMP (R05578, EC 6.1.1.17). Catalysed by glutamyl-tRNA synthetase: MSSAC_0519.
2. L-Glutamyl-tRNA(Glu) => (S)-4-Amino-5-oxopentanoate. L-Glutamyl-tRNA(Glu) + NADPH + H+ <=> (S)-4-Amino-5-oxopentanoate + tRNA(Glu) + NADP+ (R04109, EC 1.2.1.70). Catalysed by glutamyl-tRNA reductase: MSSAC_0511.
3. (S)-4-Amino-5-oxopentanoate => 5-Aminolevulinate. 5-Aminolevulinate <=> (S)-4-Amino-5-oxopentanoate (R02272, EC 5.4.3.8). Catalysed by glutamate-1-semialdehyde 2,1-aminomutase: MSSAC_0513.
4. 5-Aminolevulinate => Porphobilinogen. 2 5-Aminolevulinate <=> Porphobilinogen + 2 H2O (R00036, EC 4.2.1.24). Catalysed by porphobilinogen synthase: MSSAC_0512.
5. Porphobilinogen => Hydroxymethylbilane. 4 Porphobilinogen + H2O <=> Hydroxymethylbilane + 4 Ammonia (R00084, EC 2.5.1.61). Catalysed by hydroxymethylbilane synthase: MSSAC_0514.
6. Hydroxymethylbilane => Uroporphyrinogen III. Hydroxymethylbilane <=> Uroporphyrinogen III + H2O (R03165, EC 4.2.1.75). Catalysed by uroporphyrinogen-III synthase: MSSAC_3004.
7. Uroporphyrinogen III => Coproporphyrinogen III. Uroporphyrinogen III <=> Coproporphyrinogen III + 4 CO2 (R03197, EC 4.1.1.37). Catalysed by uroporphyrinogen decarboxylase: MSSAC_0779.
8. Coproporphyrinogen III => Protoporphyrinogen IX. Reaction R03220 or R06895. No gene is listed for this step.
9. Protoporphyrinogen IX => Protoporphyrin. Reaction R03222 or R09489 or R12605. No gene is listed for this step.
10. Protoporphyrin => Heme. Reaction R00310. No gene is listed for this step.

[Cobalamin biosynthesis, aerobic, uroporphyrinogen III => precorrin 2 => cobyrinate a,c-diamide (module M00925, partly present)]
1. Uroporphyrinogen III => Precorrin 2. Reaction R03194 (MSSAC_3005), as in step 1 of module M00924.
2. Precorrin 2 => Precorrin 3A. S-Adenosyl-L-methionine + Precorrin 2 <=> S-Adenosyl-L-homocysteine + Precorrin 3A + H+ (R03948, EC 2.1.1.130). Catalysed by precorrin-2/cobalt-factor-2 C20-methyltransferase: MSSAC_3822.
3. Precorrin 3A => Precorrin 3B. Reaction R05217. No gene is listed for this step.
4. Precorrin 3B => Precorrin 4. S-Adenosyl-L-methionine + Precorrin 3B <=> S-Adenosyl-L-homocysteine + Precorrin 4 (R05180, EC 2.1.1.131). Catalysed by precorrin-3B C17-methyltransferase / cobalt-factor III methyltransferase: MSSAC_3826.
5. Precorrin 4 => Precorrin 5. S-Adenosyl-L-methionine + Precorrin 4 <=> S-Adenosyl-L-homocysteine + Precorrin 5 (R05181, EC 2.1.1.133). Catalysed by precorrin-4/cobalt-precorrin-4 C11-methyltransferase: MSSAC_3823.
6. Precorrin 5 => Precorrin 6X. Reaction R05219. No gene is listed for this step.
7. Precorrin 6X => Precorrin 6Y. Reaction R05150. No gene is listed for this step.
8. Precorrin 6Y => Precorrin 8X. Reaction R05149. No gene is listed for this step.
9. Precorrin 8X <=> Hydrogenobyrinate (R05177, EC 5.4.99.61). Catalysed by precorrin-8X/cobalt-precorrin-8 methylmutase: MSSAC_3827.
10. Hydrogenobyrinate => Hydrogenobyrinate a,c diamide. Hydrogenobyrinate + 2 L-Glutamine + 2 ATP + 2 H2O <=> Hydrogenobyrinate a,c diamide + 2 Orthophosphate + 2 L-Glutamate + 2 ADP (R05224, EC 6.3.5.9). Catalysed by cobyrinic acid a,c-diamide synthase: MSSAC_0084.
11. Hydrogenobyrinate a,c diamide => Cob(II)yrinate a,c diamide. Hydrogenobyrinate a,c diamide + Cobalt ion + ATP + H2O <=> Cob(II)yrinate a,c diamide + Orthophosphate + ADP + H+ (R05227, EC 6.6.1.2). Catalysed by cobaltochelatase CobN: MSSAC_0348, MSSAC_0349, MSSAC_0350, MSSAC_0351, MSSAC_0804, MSSAC_0815.

[NAD biosynthesis, aspartate => quinolinate => NAD (module M00115, partly present)]
1. L-Aspartate => Iminoaspartate. L-Aspartate + NAD+ <=> Iminoaspartate + NADH + H+ (R07410, EC 1.4.1.21). Catalysed by aspartate dehydrogenase: MSSAC_0880. Alternatively: L-Aspartate + NADP+ <=> Iminoaspartate + NADPH + H+ (R07407, EC 1.4.1.21). Catalysed by aspartate dehydrogenase: MSSAC_0880.
2. Iminoaspartate => Quinolinate. Quinolinate + 2 H2O + Orthophosphate <=> Iminoaspartate + Glycerone phosphate (R04292, EC 2.5.1.72). Catalysed by quinolinate synthase: MSSAC_0881, MSSAC_1890.
3. Quinolinate => Nicotinate D-ribonucleotide. Nicotinate D-ribonucleotide + Diphosphate + CO2 <=> Quinolinate + 5-Phospho-alpha-D-ribose 1-diphosphate (R03348, EC 2.4.2.19). Catalysed by nicotinate-nucleotide pyrophosphorylase (carboxylating): MSSAC_0310, MSSAC_0877.
4. Nicotinate D-ribonucleotide => Deamino-NAD+. Reaction R03005. No gene is listed for this step.
5. Deamino-NAD+ => NAD+. ATP + Deamino-NAD+ + Ammonia <=> AMP + Diphosphate + NAD+ (R00189, EC 6.3.1.5). Catalysed by NAD+ synthase: MSSAC_1147, MSSAC_3215.

[Riboflavin biosynthesis, fungi, GTP => riboflavin/FMN/FAD (module M00911, partly present)]
1. GTP => 2,5-Diamino-6-(5-phospho-D-ribosylamino)pyrimidin-4(3H)-one. Reaction R00425. No gene is listed for this step.
2. 2,5-Diamino-6-(5-phospho-D-ribosylamino)pyrimidin-4(3H)-one => 2,5-Diamino-6-(5-phospho-D-ribitylamino)pyrimidin-4(3H)-one. 2,5-Diamino-6-(5-phospho-D-ribosylamino)pyrimidin-4(3H)-one + NADH + H+ <=> 2,5-Diamino-6-(5-phospho-D-ribitylamino)pyrimidin-4(3H)-one + NAD+ (R09375, EC 1.1.1.302). Catalysed by 2,5-diamino-6-(ribosylamino)-4(3H)-pyrimidinone 5'-phosphate reductase: MSSAC_3965, MSSAC_4059. Alternatively: 2,5-Diamino-6-(5-phospho-D-ribosylamino)pyrimidin-4(3H)-one + NADPH + H+ <=> 2,5-Diamino-6-(5-phospho-D-ribitylamino)pyrimidin-4(3H)-one + NADP+ (R09376, EC 1.1.1.302). Catalysed by 2,5-diamino-6-(ribosylamino)-4(3H)-pyrimidinone 5'-phosphate reductase: MSSAC_3965, MSSAC_4059.
3. 2,5-Diamino-6-(5-phospho-D-ribitylamino)pyrimidin-4(3H)-one => 5-Amino-6-(5'-phospho-D-ribitylamino)uracil. Reaction R09377. No gene is listed for this step.
4. 5-Amino-6-(5'-phospho-D-ribitylamino)uracil => 5-Amino-6-(1-D-ribitylamino)uracil. Reaction R07280. No gene is listed for this step.
5. New starting compound: D-Ribulose 5-phosphate => L-3,4-Dihydroxybutan-2-one 4-phosphate. D-Ribulose 5-phosphate <=> L-3,4-Dihydroxybutan-2-one 4-phosphate + Formate (R07281, EC 4.1.99.12). Catalysed by 3,4-dihydroxy 2-butanone 4-phosphate synthase: MSSAC_0477.
6. 5-Amino-6-(1-D-ribitylamino)uracil + L-3,4-Dihydroxybutan-2-one 4-phosphate => 6,7-Dimethyl-8-(D-ribityl)lumazine. 5-Amino-6-(1-D-ribitylamino)uracil + L-3,4-Dihydroxybutan-2-one 4-phosphate <=> 6,7-Dimethyl-8-(D-ribityl)lumazine + 2 H2O + Orthophosphate (R04457, EC 2.5.1.78). Catalysed by 6,7-dimethyl-8-ribityllumazine synthase: MSSAC_2174.
7. 6,7-Dimethyl-8-(D-ribityl)lumazine => Riboflavin. 2 6,7-Dimethyl-8-(D-ribityl)lumazine <=> Riboflavin + 5-Amino-6-(1-D-ribitylamino)uracil (R00066, EC 2.5.1.9). Catalysed by riboflavin synthase: MSSAC_2175.
8. Riboflavin => FMN. Reaction R00549. No gene is listed for this step.
9. FMN => FAD. Reaction R00161. No gene is listed for this step.

[Coenzyme A biosynthesis, archaea, 2-oxoisovalerate => 4-phosphopantoate => CoA (module M00914, partly present)]
1. 3-Methyl-2-oxobutanoic acid => 2-Dehydropantoate. Reaction R01226. No gene is listed for this step.
2. 2-Dehydropantoate => (R)-Pantoate. Reaction R02472. No gene is listed for this step.
3. (R)-Pantoate => (R)-4-Phosphopantoate. ATP + (R)-Pantoate <=> ADP + (R)-4-Phosphopantoate (R09378, EC 2.7.1.169). Catalysed by pantoate kinase: MSSAC_1057.
4. (R)-4-Phosphopantoate => D-4'-Phosphopantothenate. ATP + (R)-4-Phosphopantoate + beta-Alanine <=> AMP + Diphosphate + D-4'-Phosphopantothenate (R09379, EC 6.3.2.36). Catalysed by 4-phosphopantoate---beta-alanine ligase: MSSAC_1058.
5. D-4'-Phosphopantothenate => (R)-4'-Phosphopantothenoyl-L-cysteine. CTP + D-4'-Phosphopantothenate + L-Cysteine <=> CMP + Diphosphate + (R)-4'-Phosphopantothenoyl-L-cysteine (R04231, EC 6.3.2.5). Catalysed by phosphopantothenoylcysteine decarboxylase / phosphopantothenate---cysteine ligase: MSSAC_1056.
6. (R)-4'-Phosphopantothenoyl-L-cysteine => Pantetheine 4'-phosphate. (R)-4'-Phosphopantothenoyl-L-cysteine <=> Pantetheine 4'-phosphate + CO2 (R03269, EC 4.1.1.36). Catalysed by phosphopantothenoylcysteine decarboxylase / phosphopantothenate---cysteine ligase: MSSAC_1056.
7. Pantetheine 4'-phosphate => Dephospho-CoA. ATP + Pantetheine 4'-phosphate <=> Diphosphate + Dephospho-CoA (R03035, EC 2.7.7.3). Catalysed by pantetheine-phosphate adenylyltransferase: MSSAC_3134.
8. Dephospho-CoA => CoA. GTP + Dephospho-CoA <=> GDP + CoA (R12608, EC 2.7.1.237). Catalysed by GTP-dependent dephospho-CoA kinase: MSSAC_3524.

[C1-unit interconversion, prokaryotes (module M00140, partly present)]
1. Tetrahydrofolate => 5,10-Methylenetetrahydrofolate. 5,10-Methylenetetrahydrofolate + Glycine + H2O <=> Tetrahydrofolate + L-Serine (R00945, EC 2.1.2.1). Catalysed by glycine hydroxymethyltransferase: MSSAC_3219.
2. 5,10-Methylenetetrahydrofolate <=> 5,10-Methenyltetrahydrofolate. 5,10-Methylenetetrahydrofolate + NADP+ <=> 5,10-Methenyltetrahydrofolate + NADPH (R01220, EC 1.5.1.5). Catalysed by methylenetetrahydrofolate dehydrogenase (NADP+) / methenyltetrahydrofolate cyclohydrolase: MSSAC_3220.
3. 5,10-Methenyltetrahydrofolate <=> 10-Formyltetrahydrofolate. 5,10-Methenyltetrahydrofolate + H2O <=> 10-Formyltetrahydrofolate + H+ (R01655, EC 3.5.4.9). Catalysed by methylenetetrahydrofolate dehydrogenase (NADP+) / methenyltetrahydrofolate cyclohydrolase: MSSAC_3220.
4. 10-Formyltetrahydrofolate => Tetrahydrofolate. Reaction R00943. No gene is listed for this step.

[Further reactions]
Adenylyl-[sulfur-carrier protein] => Thiocarboxy-[sulfur-carrier protein]. [Enzyme]-S-sulfanylcysteine + Adenylyl-[sulfur-carrier protein] + Reduced acceptor <=> AMP + Thiocarboxy-[sulfur-carrier protein] + [Enzyme]-cysteine + Acceptor (R07461, EC 2.8.1.4). Catalysed by tRNA uracil 4-sulfurtransferase: MSSAC_1483.
4-Hydroxy-3-polyprenylbenzoate => 2-Polyprenylphenol. 2-Polyprenylphenol + CO2 <=> 4-Hydroxy-3-polyprenylbenzoate (R04985, EC 4.1.1.98). Catalysed by flavin prenyltransferase: MSSAC_0657.
Cob(II)yrinate a,c diamide => Adenosyl cobyrinate a,c diamide. 2 ATP + 2 Cob(II)yrinate a,c diamide + [Reduced NADPH---hemoprotein reductase] <=> 2 Triphosphate + 2 Adenosyl cobyrinate a,c diamide + [Oxidized NADPH---hemoprotein reductase] (R12184, EC 2.5.1.17). Catalysed by cob(I)alamin adenosyltransferase: MSSAC_2101.
Adenosyl cobyrinate hexaamide => Adenosyl cobinamide. ATP + Adenosyl cobyrinate hexaamide + (R)-1-Aminopropan-2-ol <=> ADP + Orthophosphate + Adenosyl cobinamide (R07302, EC 6.3.1.10). Catalysed by adenosylcobinamide-phosphate synthase: MSSAC_0864.
Adenosyl cobyrinate hexaamide => Adenosyl cobinamide phosphate. Adenosyl cobyrinate hexaamide + D-1-Aminopropan-2-ol O-phosphate + ATP <=> Adenosyl cobinamide phosphate + ADP + Orthophosphate (R06529, EC 6.3.1.10). Catalysed by adenosylcobinamide-phosphate synthase: MSSAC_0864.
Adenosine-GDP-cobinamide + alpha-Ribazole => Cobamide coenzyme. Cobamide coenzyme + GMP <=> Adenosine-GDP-cobinamide + alpha-Ribazole (R05223, EC 2.7.8.26). Catalysed by adenosylcobinamide-GDP ribazoletransferase: MSSAC_0862.
L-Formylkynurenine => L-Kynurenine. L-Formylkynurenine + H2O <=> Formate + L-Kynurenine (R01959, EC 3.5.1.9). Catalysed by arylformamidase: MSSAC_3554.
D-Mannose 1-phosphate => GDP-mannose. GTP + D-Mannose 1-phosphate <=> Diphosphate + GDP-mannose (R00885, EC 2.7.7.13). Catalysed by mannose-1-phosphate guanylyltransferase: MSSAC_2923.
6-(Hydroxymethyl)-7,8-dihydropterin => Dihydropteroate. 6-(Hydroxymethyl)-7,8-dihydropterin + 4-Aminobenzoate <=> Dihydropteroate + H2O (R03066, EC 2.5.1.15). Catalysed by dihydropteroate synthase: MSSAC_3221.
6-Hydroxymethyl-7,8-dihydropterin diphosphate => Dihydropteroate. 6-Hydroxymethyl-7,8-dihydropterin diphosphate + 4-Aminobenzoate <=> Diphosphate + Dihydropteroate (R03067, EC 2.5.1.15). Catalysed by dihydropteroate synthase: MSSAC_3221.
D-Glucose 1-phosphate => UDP-glucose. UTP + D-Glucose 1-phosphate <=> Diphosphate + UDP-glucose (R00289, EC 2.7.7.9). Catalysed by UTP--glucose-1-phosphate uridylyltransferase: MSSAC_4134.
UDP-glucose => UDP-glucuronate. UDP-glucose + H2O + 2 NAD+ <=> UDP-glucuronate + 2 NADH + 2 H+ (R00286, EC 1.1.1.22). Catalysed by UDPglucose 6-dehydrogenase: MSSAC_4133.
2-Oxo-3-hydroxy-4-phosphobutanoate <=> O-Phospho-4-hydroxy-L-threonine. O-Phospho-4-hydroxy-L-threonine + 2-Oxoglutarate <=> 2-Oxo-3-hydroxy-4-phosphobutanoate + L-Glutamate (R05085, EC 2.6.1.52). Catalysed by phosphoserine aminotransferase: MSSAC_2516.
Thiamin monophosphate => Thiamine. Thiamin monophosphate + H2O <=> Thiamine + Orthophosphate (R02135, EC 3.1.3.1). Catalysed by alkaline phosphatase: MSSAC_4049.
L-Valine <=> 3-Methyl-2-oxobutanoic acid. L-Valine + 2-Oxoglutarate <=> 3-Methyl-2-oxobutanoic acid + L-Glutamate (R01214, EC 2.6.1.42). Catalysed by branched-chain amino acid aminotransferase: MSSAC_4042.
L-Aspartate => beta-Alanine. L-Aspartate <=> beta-Alanine + CO2 (R00489, EC 4.1.1.11). Catalysed by tyrosine decarboxylase / aspartate 1-decarboxylase: MSSAC_4399.
D-Ribose 5-phosphate + D-Glyceraldehyde 3-phosphate + L-Glutamine => Pyridoxal phosphate. D-Ribose 5-phosphate + D-Glyceraldehyde 3-phosphate + L-Glutamine <=> Pyridoxal phosphate + L-Glutamate + 3 H2O + Orthophosphate (R10089, EC 4.3.3.6). Catalysed by pyridoxal 5'-phosphate synthase pdxS subunit: MSSAC_2322; pyridoxal 5'-phosphate synthase pdxT subunit: MSSAC_2321.
7,8-Dihydroneopterin 3'-triphosphate => 7,8-Dihydroneopterin. 7,8-Dihydroneopterin 3'-triphosphate + 3 H2O <=> 7,8-Dihydroneopterin + 3 Orthophosphate (R04620, EC 3.1.3.1). Catalysed by alkaline phosphatase: MSSAC_4049.
Phylloquinone => Phylloquinol. Phylloquinone + NADH + H+ <=> Phylloquinol + NAD+ (R03816, EC 1.6.5.2). Catalysed by NAD(P)H dehydrogenase (quinone): MSSAC_0129, MSSAC_0314; NAD(P)H dehydrogenase (quinone): MSSAC_3334.
7,8-Dihydroneopterin 3'-triphosphate => 6-Pyruvoyltetrahydropterin. 7,8-Dihydroneopterin 3'-triphosphate <=> 6-Pyruvoyltetrahydropterin + Triphosphate (R04286, EC 4.2.3.12). Catalysed by 6-pyruvoyltetrahydropterin/6-carboxytetrahydropterin synthase: MSSAC_3886.
4-Methyl-5-(2-phosphooxyethyl)thiazole + 4-Amino-5-hydroxymethyl-2-methylpyrimidine diphosphate => Thiamin monophosphate. 4-Amino-5-hydroxymethyl-2-methylpyrimidine diphosphate + 4-Methyl-5-(2-phosphooxyethyl)thiazole <=> Diphosphate + Thiamin monophosphate (R03223, EC 2.5.1.3). Catalysed by thiamine-phosphate pyrophosphorylase: MSSAC_1529; hydroxymethylpyrimidine kinase / phosphomethylpyrimidine kinase / thiamine-phosphate diphosphorylase: MSSAC_3239.
Menaquinone => Menaquinol. Menaquinone + H+ + NADH <=> Menaquinol + NAD+ (R02964, EC 1.6.5.2). Catalysed by NAD(P)H dehydrogenase (quinone): MSSAC_0129, MSSAC_0314; NAD(P)H dehydrogenase (quinone): MSSAC_3334.
NAD+ => NADP+. ATP + NAD+ <=> ADP + NADP+ (R00104, EC 2.7.1.23). Catalysed by NAD+ kinase: MSSAC_2554.
6-Hydroxymethyl-7,8-dihydropterin diphosphate => N-[(7,8-Dihydropterin-6-yl)methyl]-4-(beta-D-ribofuranosyl)aniline 5'-phosphate. 6-Hydroxymethyl-7,8-dihydropterin diphosphate + 4-(beta-D-Ribofuranosyl)aniline 5'-phosphate <=> N-[(7,8-Dihydropterin-6-yl)methyl]-4-(beta-D-ribofuranosyl)aniline 5'-phosphate + Diphosphate (R10339, EC 2.5.1.105). Catalysed by 7,8-dihydropterin-6-yl-methyl-4-(beta-D-ribofuranosyl)aminobenzene 5'-phosphate synthase: MSSAC_2205, MSSAC_2221, MSSAC_4092.
4-Amino-5-hydroxymethyl-2-methylpyrimidine => 4-Amino-2-methyl-5-(phosphooxymethyl)pyrimidine. ATP + 4-Amino-5-hydroxymethyl-2-methylpyrimidine <=> ADP + 4-Amino-2-methyl-5-(phosphooxymethyl)pyrimidine (R03471, EC 2.7.1.49). Catalysed by hydroxymethylpyrimidine kinase / phosphomethylpyrimidine kinase / thiamine-phosphate diphosphorylase: MSSAC_3239.
5-(2-Hydroxyethyl)-4-methylthiazole => 4-Methyl-5-(2-phosphooxyethyl)thiazole. ATP + 5-(2-Hydroxyethyl)-4-methylthiazole <=> ADP + 4-Methyl-5-(2-phosphooxyethyl)thiazole (R04448, EC 2.7.1.50). Catalysed by hydroxyethylthiazole kinase: MSSAC_1530.
L-Methionine => S-Adenosyl-L-methionine. Orthophosphate + Diphosphate + S-Adenosyl-L-methionine <=> ATP + L-Methionine + H2O (R00177, EC 2.5.1.6). Catalysed by S-adenosylmethionine synthetase: MSSAC_0206, MSSAC_0884.
Nicotinate => Nicotinate D-ribonucleotide. Nicotinate D-ribonucleotide + Diphosphate + ADP + Orthophosphate <=> Nicotinate + 5-Phospho-alpha-D-ribose 1-diphosphate + ATP + H2O + H+ (R01724, EC 6.3.4.21). Catalysed by nicotinate phosphoribosyltransferase: MSSAC_2818.
Cob(I)alamin => Cobamide coenzyme. ATP + Cob(I)alamin <=> Triphosphate + Cobamide coenzyme (R01492, EC 2.5.1.17). Catalysed by cob(I)alamin adenosyltransferase: MSSAC_2101.
5,6,7,8-Tetrahydromethanopterin => Tetrahydrosarcinapterin. ATP + 5,6,7,8-Tetrahydromethanopterin + L-Glutamate <=> ADP + Orthophosphate + Tetrahydrosarcinapterin (R09594, EC 6.3.2.33). Catalysed by tetrahydromethanopterin:alpha-L-glutamate ligase: MSSAC_1749.
L-Cysteine => [Enzyme]-S-sulfanylcysteine. [Enzyme]-cysteine + L-Cysteine <=> [Enzyme]-S-sulfanylcysteine + L-Alanine (R07460, EC 2.8.1.7). Catalysed by cysteine desulfurase: MSSAC_0747, MSSAC_1751, MSSAC_1895.
7,8-Dihydromethanopterin => 5,6,7,8-Tetrahydromethanopterin. 5,6,7,8-Tetrahydromethanopterin + Acceptor <=> 7,8-Dihydromethanopterin + Reduced acceptor (R10802, EC 1.5.99.15). Catalysed by dihydromethanopterin reductase (acceptor): MSSAC_0632.

[Modules complete in this genome]
Adenine ribonucleotide biosynthesis, IMP => ADP,ATP (M00049)
De novo pyrimidine biosynthesis, glutamine (+ PRPP) => UMP (M00051)
Pyrimidine ribonucleotide biosynthesis, UMP => UDP/UTP,CDP/CTP (M00052)
F420 biosynthesis, archaea (M00378)
2-Oxocarboxylic acid chain extension, 2-oxoglutarate => 2-oxoadipate => 2-oxopimelate => 2-oxosuberate (M00608)
Heme biosynthesis, archaea, siroheme => heme (M00847)
Coenzyme F430 biosynthesis, sirohydrochlorin => coenzyme F430 (M00836)
Molybdenum cofactor biosynthesis, GTP => molybdenum cofactor (M00880)
Pyridoxal phosphate biosynthesis, R5P + glyceraldehyde-3P + glutamine => pyridoxal-P (M00916)
Methanofuran biosynthesis (M00935)
Thiamine biosynthesis, archaea, AIR (+ NAD+) => TMP/TPP (M00896)
